blankName (saracardoso/Metabolic_Models): Acylglycerides metabolism
Organism: Homo sapiens
21 reactions and 39 genes.

1. MAR00001, EC 3.1.1.34, 3.1.1.23
   chylomicron → chylomicron remnant + 77243 TAG-chylomicron pool  (extracellular)
   Genes: MGLL or ABHD12 or SDC1 or HSPG2 or ABHD6 or LPL or GPIHBP1
   Evidence: PMID 3942763, 1279089, 5057882, 8728311, 16200213 Closed in the default model.

2. MAR00002, EC 3.1.1.34
   H2O + TAG-chylomicron pool → 1,2-diacylglycerol-chylomicron pool + fatty acid-chylomicron pool  (extracellular)
   Genes: LPL
   KEGG R02250 Closed in the default model.

3. MAR00003, EC 3.1.1.3
   1,2-diacylglycerol-chylomicron pool + H2O → 1-acylglycerol-chylomicron pool + fatty acid-chylomicron pool  (extracellular)
   Genes: PNPLA4 or LIPE or PNPLA3 or LIPG or AADAC or DAGLA or DAGLB or LIPC or CEL or PNLIP or PNPLA2 or LIPF or PNLIPRP1 or PNLIPRP3 or PNLIPRP2
   Evidence: PMID 11040182, 1379598, 11812220, 15224187
   KEGG R02687 Closed in the default model.

4. MAR00005, EC 3.1.1.23
   1-acylglycerol-chylomicron pool + H2O → glycerol + fatty acid-chylomicron pool  (cytosol)
   Genes: MGLL or ABHD12 or ABHD6
   Evidence: PMID 2318975, 15272052, 8526865, 889853, 9341166
   KEGG R01351 Closed in the default model.

5. MAR00449, EC 1.1.5.3
   FAD + sn-glycerol-3-phosphate → DHAP + FADH2  (mitochondria)
   Genes: GPD2
   Evidence: PMID 7821823, 8687421, 8163052
   KEGG R00848; MetaNetX MNXR99875 Closed in the default model.

6. MAR00668, EC 3.1.1.3
   1,2-diacylglycerol-LD-PI pool + H2O → 1-acylglycerol-LD-PI pool + H+ + fatty acid pool  (cytosol)
   Genes: PNPLA4 or LIPE or PNPLA3 or LIPG or AADAC or DAGLA or DAGLB or LIPC or CEL or PNLIP or PNPLA2 or LIPF or PNLIPRP1 or PNLIPRP3 or PNLIPRP2
   Evidence: PMID 11812220, 15224187
   KEGG R02687

7. MAR00683, EC 3.1.1.23
   1-acylglycerol-LD-PI pool + H2O → glycerol + H+ + fatty acid pool  (cytosol)
   Genes: MGLL or ABHD12 or ABHD6
   Evidence: PMID 15272052, 8526865, 889853, 9341166
   KEGG R01351 Closed in the default model.

8. MAR00669, EC 3.1.1.3
   1,2-diacylglycerol-LD-PC pool + H2O → 1-acylglycerol-LD-PC pool + H+ + fatty acid pool  (cytosol)
   Genes: PNPLA4 or LIPE or PNPLA3 or LIPG or AADAC or DAGLA or DAGLB or LIPC or CEL or PNLIP or PNPLA2 or LIPF or PNLIPRP1 or PNLIPRP3 or PNLIPRP2
   Evidence: PMID 11812220, 15224187
   KEGG R02687 Closed in the default model.

9. MAR00680, EC 3.1.1.23
   1-acylglycerol-LD-PC pool + H2O → glycerol + H+ + fatty acid pool  (cytosol)
   Genes: MGLL or ABHD12 or ABHD6
   Evidence: PMID 15272052, 8526865, 889853, 9341166
   KEGG R01351 Closed in the default model.

10. MAR00670, EC 3.1.1.3
   1,2-diacylglycerol-LD-PE pool + H2O → 1-acylglycerol-LD-PE pool + H+ + fatty acid pool  (cytosol)
   Genes: PNPLA4 or LIPE or PNPLA3 or LIPG or AADAC or DAGLA or DAGLB or LIPC or CEL or PNLIP or PNPLA2 or LIPF or PNLIPRP1 or PNLIPRP3 or PNLIPRP2
   Evidence: PMID 11812220, 15224187
   KEGG R02687

11. MAR00681, EC 3.1.1.23
   1-acylglycerol-LD-PE pool + H2O → glycerol + H+ + fatty acid pool  (cytosol)
   Genes: MGLL or ABHD12 or ABHD6
   Evidence: PMID 15272052, 8526865, 889853, 9341166
   KEGG R01351 Closed in the default model.

12. MAR00671, EC 3.1.1.3
   1,2-diacylglycerol-LD-PS pool + H2O → 1-acylglycerol-LD-PS pool + H+ + fatty acid pool  (cytosol)
   Genes: PNPLA4 or LIPE or PNPLA3 or LIPG or AADAC or DAGLA or DAGLB or LIPC or CEL or PNLIP or PNPLA2 or LIPF or PNLIPRP1 or PNLIPRP3 or PNLIPRP2
   Evidence: PMID 11812220, 15224187
   KEGG R02687 Closed in the default model.

13. MAR00682, EC 3.1.1.23
   1-acylglycerol-LD-PS pool + H2O → glycerol + H+ + fatty acid pool  (cytosol)
   Genes: MGLL or ABHD12 or ABHD6
   Evidence: PMID 15272052, 8526865, 889853, 9341166
   KEGG R01351 Closed in the default model.

14. MAR00672, EC 3.1.1.3
   1,2-diacylglycerol-LD-SM pool + H2O → 1-acylglycerol-LD-SM pool + H+ + fatty acid pool  (cytosol)
   Genes: PNPLA4 or LIPE or PNPLA3 or LIPG or AADAC or DAGLA or DAGLB or LIPC or CEL or PNLIP or PNPLA2 or LIPF or PNLIPRP1 or PNLIPRP3 or PNLIPRP2
   Evidence: PMID 11812220, 15224187
   KEGG R02687 Closed in the default model.

15. MAR00684, EC 3.1.1.23
   1-acylglycerol-LD-SM pool + H2O → glycerol + H+ + fatty acid pool  (cytosol)
   Genes: MGLL or ABHD12 or ABHD6
   Evidence: PMID 15272052, 8526865, 889853, 9341166
   KEGG R01351 Closed in the default model.

16. MAR07588, EC 2.3.1.42
   DHAP + acyl-CoA pool → acylglycerone-phosphate + CoA  (cytosol)
   Genes: GNPAT
   KEGG R01013; MetaNetX MNXR97362

17. MAR00604, EC 2.7.1.107
   1,2-diacylglycerol-LD-TAG pool + ATP → ADP + H+ + phosphatidate-LD-TAG pool  (cytosol)
   Genes: DGKG or DGKA or DGKD or DGKH or DGKB or DGKQ or DGKZ or DGKE or DGKI or DGKK
   KEGG R02240 Closed in the default model.

18. MAR00605, EC 2.3.1.20, 2.3.1.22
   1,2-diacylglycerol-LD-TAG pool + acyl-CoA pool → CoA + TAG-LD pool  (cytosol)
   Genes: DGAT2 or MOGAT3 or MOGAT1 or MOGAT2 or DGAT1
   Evidence: PMID 9789033
   KEGG R02251 Closed in the default model.

19. MAR00665, EC 3.1.1.3
   H2O + TAG-LD pool → 1,2-diacylglycerol-LD-TAG pool + H+ + fatty acid pool  (cytosol)
   Genes: PNPLA4 or LIPE or PNPLA3 or LIPG or AADAC or DAGLA or DAGLB or LIPC or CEL or PNLIP or PNPLA2 or LIPF or PNLIPRP1 or PNLIPRP3 or PNLIPRP2
   Evidence: PMID 11812220, 15224187
   KEGG R02250 Closed in the default model.

20. MAR00667, EC 3.1.1.3
   1,2-diacylglycerol-LD-TAG pool + H2O → 1-acylglycerol-LD-TG1 pool + H+ + fatty acid pool  (cytosol)
   Genes: PNPLA4 or LIPE or PNPLA3 or LIPG or AADAC or DAGLA or DAGLB or LIPC or CEL or PNLIP or PNPLA2 or LIPF or PNLIPRP1 or PNLIPRP3 or PNLIPRP2
   Evidence: PMID 11812220, 15224187
   KEGG R02687 Closed in the default model.

21. MAR00679, EC 3.1.1.23
   1-acylglycerol-LD-TG1 pool + H2O → glycerol + H+ + fatty acid pool  (cytosol)
   Genes: MGLL or ABHD12 or ABHD6
   Evidence: PMID 15272052, 8526865, 889853, 9341166
   KEGG R01351 Closed in the default model.

Genes: MGLL, ABHD12, SDC1, HSPG2, ABHD6, LPL, GPIHBP1, PNPLA4, LIPE, PNPLA3, LIPG, AADAC, DAGLA, DAGLB, LIPC, CEL, PNLIP, PNPLA2, LIPF, PNLIPRP1, PNLIPRP3, PNLIPRP2, GPD2, DGKG, DGKA, DGKD, DGKH, DGKB, DGKQ, DGKZ, DGKE, DGKI, DGKK, DGAT2, MOGAT3, MOGAT1, MOGAT2, DGAT1, GNPAT